Biosynthesis of secondary metabolites - Moraxella catarrhalis 25239 (part 2 of 2)
KEGG pathway mcat01110
Organism: Moraxella catarrhalis 25239 (Prokaryotes > Bacteria > other Gammaproteobacteria > Moraxella)
Genes are placed on KEGG's reference pathway by orthology. The organism may not use every step.

[Further reactions]
  Hydrogen peroxide <=> Oxygen. 2 Hydrogen peroxide <=> Oxygen + 2 H2O (R00009, EC 1.11.1.6). Catalysed by catalase: katA (MC25239_01423).
  Glycine <=> L-Serine. 5,10-Methylenetetrahydrofolate + Glycine + H2O <=> Tetrahydrofolate + L-Serine (R00945, EC 2.1.2.1). Catalysed by glycine hydroxymethyltransferase: glyA2 (MC25239_01550).
  Hydroxypyruvate <=> D-Glycerate. D-Glycerate + NAD+ <=> Hydroxypyruvate + NADH + H+ (R01388, EC 1.1.1.29). Catalysed by glycerate dehydrogenase: MC25239_01463.
  Glycine <=> Ammonia. Glycine + Tetrahydrofolate + NAD+ <=> 5,10-Methylenetetrahydrofolate + Ammonia + CO2 + NADH + H+ (R01221, EC 1.4.1.27). Catalysed by glycine cleavage system P protein (glycine dehydrogenase): gcvP (MC25239_01245); dihydrolipoyl dehydrogenase: lpd (MC25239_00114); glycine cleavage system T protein (aminomethyltransferase): gcvT (MC25239_01242); glycine cleavage system H protein: gcvH (MC25239_01244).
  Demethylmenaquinol <=> Menaquinol. Demethylmenaquinol + S-Adenosyl-L-methionine <=> Menaquinol + S-Adenosyl-L-homocysteine (R09736, EC 2.1.1.163). Catalysed by demethylmenaquinone methyltransferase / 2-methoxy-6-polyprenyl-1,4-benzoquinol methylase: ubiE.
  D-Mannose 6-phosphate <=> D-Mannose 1-phosphate (R01818, EC 5.4.2.8). Catalysed by phosphomannomutase: algC (MC25239_01748).
  Anthraniloyl-CoA <=> 2-Methylquinolin-4-ol. Anthraniloyl-CoA + 2 Malonyl-CoA <=> 2-Methylquinolin-4-ol + 3 CO2 + 3 CoA (R12049, EC 2.3.1.-). Catalysed by acyl carrier protein: acpP (MC25239_01483).
  Indoleglycerol phosphate <=> Indole. Indoleglycerol phosphate <=> Indole + D-Glyceraldehyde 3-phosphate (R02340, EC 4.2.1.20). Catalysed by tryptophan synthase alpha chain: trpA; tryptophan synthase beta chain: trpB.
  L-Methionine <=> S-Adenosyl-L-methionine. Orthophosphate + Diphosphate + S-Adenosyl-L-methionine <=> ATP + L-Methionine + H2O (R00177, EC 2.5.1.6). Catalysed by S-adenosylmethionine synthetase: metK (MC25239_00639).
  L-Arogenate <=> L-Phenylalanine. L-Arogenate <=> L-Phenylalanine + H2O + CO2 (R00691, EC 4.2.1.51). Catalysed by chorismate mutase / prephenate dehydratase: pheA.
  L-Glutamate + L-Cysteine => gamma-L-Glutamyl-L-cysteine. ATP + L-Glutamate + L-Cysteine <=> ADP + Orthophosphate + gamma-L-Glutamyl-L-cysteine (R00894, EC 6.3.2.2). Catalysed by glutamate---cysteine ligase: gshA (MC25239_00081).
  trans,trans-Farnesyl diphosphate <=> di-trans,poly-cis-Undecaprenyl diphosphate. trans,trans-Farnesyl diphosphate + 8 Isopentenyl diphosphate <=> di-trans,poly-cis-Undecaprenyl diphosphate + 8 Diphosphate (R06447, EC 2.5.1.31). Catalysed by undecaprenyl diphosphate synthase: uppS (MC25239_00546).
  trans,trans-Farnesyl diphosphate <=> all-trans-Octaprenyl diphosphate. trans,trans-Farnesyl diphosphate + 5 Isopentenyl diphosphate <=> all-trans-Octaprenyl diphosphate + 5 Diphosphate (R09248, EC 2.5.1.90). Catalysed by octaprenyl-diphosphate synthase: ispB (MC25239_01134).
  Acyl-carrier protein + Malonyl-CoA <=> Malonyl-[acyl-carrier protein]. Malonyl-CoA + Acyl-carrier protein <=> CoA + Malonyl-[acyl-carrier protein] (R01626, EC 2.3.1.39). Catalysed by [acyl-carrier-protein] S-malonyltransferase: fabD (MC25239_01485).
  Acetyl-CoA <=> Malonyl-CoA. ATP + Acetyl-CoA + HCO3- <=> ADP + Orthophosphate + Malonyl-CoA (R00742, EC 6.4.1.2). Catalysed by acetyl-CoA carboxylase, biotin carboxylase subunit: accC (MC25239_00846); acetyl-CoA carboxylase carboxyl transferase subunit alpha: accA (MC25239_01543); acetyl-CoA carboxylase carboxyl transferase subunit beta: accD (MC25239_01378); acetyl-CoA carboxylase biotin carboxyl carrier protein: accB (MC25239_00847).
  Propanoyl-CoA + Acetyl-CoA <=> 2-Methylacetoacetyl-CoA. Propanoyl-CoA + Acetyl-CoA <=> CoA + 2-Methylacetoacetyl-CoA (R00927, EC 2.3.1.16). Catalysed by acetyl-CoA acyltransferase: fadA.
  Acetaldehyde <=> Acetate. Acetaldehyde + NADP+ + H2O <=> Acetate + NADPH + H+ (R00711, EC 1.2.1.-). Catalysed by aldehyde dehydrogenase: acoD (MC25239_00561).
  Malonyl-CoA <=> Dodecanoyl-[acyl-carrier protein]. Malonyl-CoA + Acetyl-CoA <=> Dodecanoyl-[acyl-carrier protein] (R11671). Catalysed by 3-oxoacyl-[acyl-carrier protein] reductase: fabG_1 (MC25239_00476), fabG_2 (MC25239_01484); enoyl-[acyl-carrier protein] reductase I: fabI (MC25239_01061); [acyl-carrier-protein] S-malonyltransferase: fabD.
  Pyruvate <=> Phosphoenolpyruvate. ATP + Pyruvate + H2O <=> AMP + Phosphoenolpyruvate + Orthophosphate (R00199, EC 2.7.9.2). Catalysed by pyruvate, water dikinase: ppsA (MC25239_01082).
  Pyruvate <=> Acetyl-CoA. Pyruvate + CoA + NAD+ <=> Acetyl-CoA + CO2 + NADH + H+ (R00209, EC 1.2.1.104). Catalysed by pyruvate dehydrogenase E1 component: aceE (MC25239_00896); dihydrolipoyl dehydrogenase: lpd; pyruvate dehydrogenase E2 component (dihydrolipoyllysine-residue acetyltransferase): aceF (MC25239_00897).
  Oxaloacetate <=> Phosphoenolpyruvate. GTP + Oxaloacetate <=> GDP + Phosphoenolpyruvate + CO2 (R00431, EC 4.1.1.32). Catalysed by phosphoenolpyruvate carboxykinase (GTP): pckG (MC25239_00993).
  Oxaloacetate <=> Phosphoenolpyruvate. ITP + Oxaloacetate <=> IDP + Phosphoenolpyruvate + CO2 (R00726, EC 4.1.1.32). Catalysed by phosphoenolpyruvate carboxykinase (GTP): pckG.
  L-Tyrosine <=> 3-(4-Hydroxyphenyl)pyruvate. L-Tyrosine + 2-Oxoglutarate <=> 3-(4-Hydroxyphenyl)pyruvate + L-Glutamate (R00734, EC 2.6.1.57, 2.6.1.9). Catalysed by histidinol-phosphate aminotransferase: hisC; aromatic-amino-acid transaminase: tyrB.
  Dimethylallyl diphosphate <=> tRNA containing 6-isopentenyladenosine. Dimethylallyl diphosphate + tRNA adenine <=> Diphosphate + tRNA containing 6-isopentenyladenosine (R01122, EC 2.5.1.75). Catalysed by tRNA dimethylallyltransferase: miaA (MC25239_00910).
  Dimethylallyl diphosphate <=> 1-Hydroxy-2-methyl-2-butenyl 4-diphosphate. Dimethylallyl diphosphate + 2 Oxidized ferredoxin + H2O <=> 1-Hydroxy-2-methyl-2-butenyl 4-diphosphate + 2 Reduced ferredoxin + 2 H+ (R08210, EC 1.17.7.4). Catalysed by 4-hydroxy-3-methylbut-2-en-1-yl diphosphate reductase: ispH.
  Menaquinone <=> Menaquinol. Menaquinone + H+ + NADH <=> Menaquinol + NAD+ (R02964, EC 1.6.5.2). Catalysed by NAD(P)H dehydrogenase (quinone): wrbA (MC25239_01453).
  Phylloquinol <=> Phylloquinone. Phylloquinone + NADH + H+ <=> Phylloquinol + NAD+ (R03816, EC 1.6.5.2). Catalysed by NAD(P)H dehydrogenase (quinone): wrbA.
  Diacetyl <=> (S)-Acetoin. Diacetyl + NADH + H+ <=> (S)-Acetoin + NAD+ (R09078, EC 1.1.1.304). Catalysed by meso-butanediol dehydrogenase / (S,S)-butanediol dehydrogenase / diacetyl reductase: butA (MC25239_01577).
  L-Valine <=> 3-Methyl-2-oxobutanoic acid. L-Valine + Pyruvate <=> 3-Methyl-2-oxobutanoic acid + L-Alanine (R01215, EC 2.6.1.66). Catalysed by alanine-synthesizing transaminase: aspC (MC25239_01104).
  2-Oxoglutarate <=> Succinyl-CoA. 2-Oxoglutarate + CoA + NAD+ <=> Succinyl-CoA + CO2 + NADH + H+ (R08549, EC 1.2.1.105). Catalysed by 2-oxoglutarate dehydrogenase E1 component: sucA (MC25239_00112); dihydrolipoyl dehydrogenase: lpd; 2-oxoglutarate dehydrogenase E2 component (dihydrolipoamide succinyltransferase): sucB (MC25239_00113).
  L-Glutamate <=> N-Acetyl-L-glutamate. Acetyl-CoA + L-Glutamate <=> CoA + N-Acetyl-L-glutamate (R00259, EC 2.3.1.1). Catalysed by amino-acid N-acetyltransferase: argA (MC25239_00153).
  N-Acetyl-L-glutamate <=> N-Acetyl-L-glutamate 5-phosphate. ATP + N-Acetyl-L-glutamate <=> ADP + N-Acetyl-L-glutamate 5-phosphate (R02649, EC 2.7.2.8). Catalysed by acetylglutamate kinase: argB (MC25239_01232).
  L-Glutamate + L-Aspartate 4-semialdehyde <=> 2-Oxoglutarate + L-2,4-Diaminobutanoate (R06977, EC 2.6.1.76). Catalysed by diaminobutyrate-2-oxoglutarate transaminase: dat (MC25239_00379).
  Links L-2,4-Diaminobutanoate and 1,3-Diaminopropane. L-2,4-Diaminobutanoate <=> 1,3-Diaminopropane + CO2 (R07650, EC 4.1.1.86). Catalysed by L-2,4-diaminobutyrate decarboxylase: ddc (MC25239_00382).
  Uroporphyrinogen I <=> Coproporphyrinogen I. Uroporphyrinogen I <=> Coproporphyrinogen I + 4 CO2 (R04972, EC 4.1.1.37). Catalysed by uroporphyrinogen decarboxylase: hemE.
  Heme <=> Biliverdin-IX-delta. Heme + 3 Reduced acceptor + 3 Oxygen <=> Biliverdin-IX-delta + CO + Fe2+ + 3 Acceptor + 3 H2O (R11816, EC 1.14.99.58). Catalysed by heme oxygenase (biliverdin-IX-beta and delta-forming): MC25239_00820.
  3-Phospho-D-glycerate <=> 3-Phospho-D-glyceroyl phosphate. ATP + 3-Phospho-D-glycerate <=> ADP + 3-Phospho-D-glyceroyl phosphate (R01512, EC 2.7.2.3). Catalysed by phosphoglycerate kinase: pgk (MC25239_01019).
  3-Phospho-D-glycerate <=> 3-Phosphonooxypyruvate. 3-Phospho-D-glycerate + NAD+ <=> 3-Phosphonooxypyruvate + NADH + H+ (R01513, EC 1.1.1.95). Catalysed by D-3-phosphoglycerate dehydrogenase / 2-oxoglutarate reductase: serA (MC25239_00287).
  L-Serine <=> Pyruvate. L-Serine <=> Pyruvate + Ammonia (R00220, EC 4.3.1.17, 4.3.1.19). Catalysed by L-serine dehydratase: sdaA (MC25239_01029); threonine dehydratase: ilvA (MC25239_00708).
  L-Serine <=> O-Phospho-L-serine. O-Phospho-L-serine + H2O <=> L-Serine + Orthophosphate (R00582, EC 3.1.3.3). Catalysed by phosphoserine phosphatase: serB (MC25239_00437).
  O-Phospho-L-serine <=> 3-Phosphonooxypyruvate. O-Phospho-L-serine + 2-Oxoglutarate <=> 3-Phosphonooxypyruvate + L-Glutamate (R04173, EC 2.6.1.52). Catalysed by phosphoserine aminotransferase: serC (MC25239_01173).
  L-Cystathionine <=> L-Homocysteine. L-Cystathionine + H2O <=> L-Homocysteine + Ammonia + Pyruvate (R01286, EC 4.4.1.13). Catalysed by cysteine-S-conjugate beta-lyase: metC (MC25239_00093).
  2-(2'-Methylthio)ethylmalic acid <=> 3-(2'-Methylthio)ethylmalic acid (R08620, EC 4.2.1.170). Catalysed by 3-isopropylmalate/(R)-2-methylmalate dehydratase large subunit: leuC.
  2-Oxo-5-methylthiopentanoic acid <=> Homomethionine. 2-Oxo-5-methylthiopentanoic acid + L-Amino acid <=> Homomethionine + 2-Oxo acid (R08622, EC 2.6.1.-). Catalysed by branched-chain amino acid aminotransferase: ilvE.
  L-Homocysteine <=> L-Methionine. 5-Methyltetrahydropteroyltri-L-glutamate + L-Homocysteine <=> Tetrahydropteroyltri-L-glutamate + L-Methionine (R04405, EC 2.1.1.14). Catalysed by 5-methyltetrahydropteroyltriglutamate--homocysteine methyltransferase: xecA1 (MC25239_01427).
  2-Phospho-D-glycerate <=> Phosphoenolpyruvate. 2-Phospho-D-glycerate <=> Phosphoenolpyruvate + H2O (R00658, EC 4.2.1.11). Catalysed by enolase 1/2/3: eno (MC25239_01281).
  2-Phospho-D-glycerate <=> 3-Phospho-D-glycerate (R01518, EC 5.4.2.11, 5.4.2.12). Catalysed by 2,3-bisphosphoglycerate-dependent phosphoglycerate mutase: MC25239_00829; 2,3-bisphosphoglycerate-independent phosphoglycerate mutase: gpmI (MC25239_01048).
  Ammonia <=> L-Glutamine. L-Glutamine + H2O <=> L-Glutamate + Ammonia (R00256, EC 6.3.5.5). Catalysed by carbamoyl-phosphate synthase large subunit: carB; carbamoyl-phosphate synthase small subunit: carA.
  L-Proline <=> (S)-1-Pyrroline-5-carboxylate. L-Proline + NAD+ <=> (S)-1-Pyrroline-5-carboxylate + NADH + H+ (R01248, EC 1.5.1.2). Catalysed by pyrroline-5-carboxylate reductase: proC (MC25239_01541).
  L-Proline <=> (S)-1-Pyrroline-5-carboxylate. L-Proline + NADP+ <=> (S)-1-Pyrroline-5-carboxylate + NADPH + H+ (R01251, EC 1.5.1.2). Catalysed by pyrroline-5-carboxylate reductase: proC.
  L-Proline <=> (S)-1-Pyrroline-5-carboxylate. L-Proline + Quinone <=> (S)-1-Pyrroline-5-carboxylate + Hydroquinone (R01253, EC 1.5.5.2). Catalysed by RHH-type transcriptional regulator, proline utilization regulon repressor / proline dehydrogenase / delta 1-pyrroline-5-carboxylate dehydrogenase: putA (MC25239_00917).
  CDP-diacylglycerol <=> Phosphatidylserine. CDP-diacylglycerol + L-Serine <=> CMP + Phosphatidylserine (R01800, EC 2.7.8.8). Catalysed by CDP-diacylglycerol---serine O-phosphatidyltransferase: MC25239_00321.
  Phosphatidylserine <=> Phosphatidylethanolamine. Phosphatidylserine <=> Phosphatidylethanolamine + CO2 (R02055, EC 4.1.1.65). Catalysed by phosphatidylserine decarboxylase: psd (MC25239_00188).
  Phosphatidate <=> CDP-diacylglycerol. CTP + Phosphatidate <=> Diphosphate + CDP-diacylglycerol (R01799, EC 2.7.7.41). Catalysed by phosphatidate cytidylyltransferase: cdsA (MC25239_00547).
  Links Triacylglycerol and 1,2-Diacyl-sn-glycerol. Triacylglycerol + CoA <=> 1,2-Diacyl-sn-glycerol + Acyl-CoA (R02251, EC 2.3.1.20). Catalysed by wax synthase / diacylglycerol O-acyltransferase: wax-dgaT (MC25239_01357).
  Phosphatidylcholine <=> (9Z,12Z,15Z)-Octadecatrienoic acid. Phosphatidylcholine + H2O <=> 1-Acyl-sn-glycero-3-phosphocholine + (9Z,12Z,15Z)-Octadecatrienoic acid (R07859, EC 3.1.1.4). Catalysed by phospholipase A1/A2: MC25239_01343.
  Phosphatidylcholine <=> (9Z,12Z,15Z)-Octadecatrienoic acid. Phosphatidylcholine + H2O <=> 2-Acyl-sn-glycero-3-phosphocholine + (9Z,12Z,15Z)-Octadecatrienoic acid (R07860, EC 3.1.1.32). Catalysed by phospholipase A1/A2: MC25239_01343.
  ADP <=> ATP. ATP + NDP <=> ADP + Nucleoside triphosphate (R00331, EC 2.7.4.6). Catalysed by nucleoside-diphosphate kinase: ndk (MC25239_00837).
  L-Ornithine <=> L-Glutamate 5-semialdehyde. L-Ornithine + 2-Oxoglutarate <=> L-Glutamate 5-semialdehyde + L-Glutamate (R00667, EC 2.6.1.13). Catalysed by ornithine--oxo-acid transaminase: rocD2 (MC25239_00021).
  L-Ornithine <=> Putrescine. L-Ornithine <=> Putrescine + CO2 (R00670, EC 4.1.1.17). Catalysed by ornithine decarboxylase: ldc (MC25239_00051).
  sn-Glycerol 3-phosphate <=> Glycerone phosphate. sn-Glycerol 3-phosphate + NAD+ <=> Glycerone phosphate + NADH + H+ (R00842, EC 1.1.1.94). Catalysed by glycerol-3-phosphate dehydrogenase (NAD(P)+): gpsA (MC25239_00842).
  sn-Glycerol 3-phosphate <=> Glycerone phosphate. sn-Glycerol 3-phosphate + NADP+ <=> Glycerone phosphate + NADPH + H+ (R00844, EC 1.1.1.94). Catalysed by glycerol-3-phosphate dehydrogenase (NAD(P)+): gpsA.
  sn-Glycerol 3-phosphate <=> 1-Acyl-sn-glycerol 3-phosphate. sn-Glycerol 3-phosphate + Acyl-CoA <=> 1-Acyl-sn-glycerol 3-phosphate + CoA (R00851, EC 2.3.1.15). Catalysed by glycerol-3-phosphate O-acyltransferase: plsB (MC25239_01723).
  D-Ribulose 5-phosphate <=> D-Xylulose 5-phosphate (R01529, EC 5.1.3.1). Catalysed by ribulose-phosphate 3-epimerase: rpe (MC25239_01060).
  2-Polyprenyl-6-methoxyphenol <=> 2-Polyprenyl-6-methoxy-1,4-benzoquinone. 2-Polyprenyl-6-methoxyphenol + Oxygen <=> 2-Polyprenyl-6-methoxy-1,4-benzoquinone + H2O (R08773, EC 1.14.13.-). Catalysed by 2-octaprenyl-6-methoxyphenol hydroxylase: ubiH_1.
  2-Polyprenyl-6-methoxy-1,4-benzoquinone <=> 2-Polyprenyl-3-methyl-6-methoxy-1,4-benzoquinone. 2-Polyprenyl-6-methoxy-1,4-benzoquinone + S-Adenosyl-L-methionine <=> 2-Polyprenyl-3-methyl-6-methoxy-1,4-benzoquinone + S-Adenosyl-L-homocysteine (R08774). Catalysed by demethylmenaquinone methyltransferase / 2-methoxy-6-polyprenyl-1,4-benzoquinol methylase: ubiE.
  D-Fructose 1,6-bisphosphate <=> Glycerone phosphate + D-Glyceraldehyde 3-phosphate (R01068, EC 4.1.2.13). Catalysed by fructose-bisphosphate aldolase, class II: fda (MC25239_01017).
  D-Glyceraldehyde 3-phosphate <=> Glycerone phosphate (R01015, EC 5.3.1.1). Catalysed by triosephosphate isomerase (TIM): tpiA (MC25239_01686).
  D-Glyceraldehyde 3-phosphate <=> 3-Phospho-D-glyceroyl phosphate. D-Glyceraldehyde 3-phosphate + Orthophosphate + NAD+ <=> 3-Phospho-D-glyceroyl phosphate + NADH + H+ (R01061, EC 1.2.1.12). Catalysed by glyceraldehyde 3-phosphate dehydrogenase (phosphorylating): gapA (MC25239_00647), gap (MC25239_01190).
  D-Glyceraldehyde 3-phosphate + D-Fructose 6-phosphate <=> D-Erythrose 4-phosphate + D-Xylulose 5-phosphate. D-Fructose 6-phosphate + D-Glyceraldehyde 3-phosphate <=> D-Erythrose 4-phosphate + D-Xylulose 5-phosphate (R01067, EC 2.2.1.1). Catalysed by transketolase: tktA (MC25239_00543).
  D-Glyceraldehyde 3-phosphate + Sedoheptulose 7-phosphate <=> D-Xylulose 5-phosphate + D-Ribose 5-phosphate. Sedoheptulose 7-phosphate + D-Glyceraldehyde 3-phosphate <=> D-Ribose 5-phosphate + D-Xylulose 5-phosphate (R01641, EC 2.2.1.1). Catalysed by transketolase: tktA.
  D-Ribose 5-phosphate <=> 5-Phospho-alpha-D-ribose 1-diphosphate. ATP + D-Ribose 5-phosphate <=> AMP + 5-Phospho-alpha-D-ribose 1-diphosphate (R01049, EC 2.7.6.1). Catalysed by ribose-phosphate pyrophosphokinase: prs (MC25239_00212).
  D-Ribose 5-phosphate <=> D-Ribulose 5-phosphate (R01056, EC 5.3.1.6). Catalysed by ribose 5-phosphate isomerase A: rpiA (MC25239_01066).
  D-Fructose 6-phosphate <=> D-Fructose 1,6-bisphosphate. D-Fructose 1,6-bisphosphate + H2O <=> D-Fructose 6-phosphate + Orthophosphate (R00762, EC 3.1.3.11). Catalysed by fructose-1,6-bisphosphatase I: fbp_2 (MC25239_00420).
  2-Oxoadipate <=> Glutaryl-CoA. 2-Oxoadipate + CoA + NAD+ <=> Glutaryl-CoA + CO2 + NADH + H+ (R01933, EC 1.2.1.-). Catalysed by dihydrolipoyl dehydrogenase: lpd; 2-oxoglutarate dehydrogenase E2 component (dihydrolipoamide succinyltransferase): sucB.
  Indole <=> L-Tryptophan. L-Serine + Indole <=> L-Tryptophan + H2O (R00674, EC 4.2.1.20). Catalysed by tryptophan synthase alpha chain: trpA; tryptophan synthase beta chain: trpB.
  L-Arginine <=> Urea + L-Ornithine. L-Arginine + H2O <=> L-Ornithine + Urea (R00551, EC 3.5.3.1). Catalysed by arginase: rocF (MC25239_00022).
  Prephenate <=> 3-(4-Hydroxyphenyl)pyruvate. Prephenate + NAD+ <=> 3-(4-Hydroxyphenyl)pyruvate + CO2 + NADH + H+ (R01728, EC 1.3.1.12). Catalysed by cyclohexadieny/prephenate dehydrogenase / 3-phosphoshikimate 1-carboxyvinyltransferase: aroA.
  Isocitrate <=> Oxalosuccinate. Isocitrate + NADP+ <=> Oxalosuccinate + NADPH + H+ (R01899, EC 1.1.1.42). Catalysed by isocitrate dehydrogenase: icd2 (MC25239_00350).
  Oxalosuccinate <=> 2-Oxoglutarate. Oxalosuccinate <=> 2-Oxoglutarate + CO2 (R00268, EC 1.1.1.42). Catalysed by isocitrate dehydrogenase: icd2.
  (S)-Malate <=> Fumarate. (S)-Malate <=> Fumarate + H2O (R01082, EC 4.2.1.2). Catalysed by fumarate hydratase, class I: fumB (MC25239_01659); fumarate hydratase, class II: fumC (MC25239_01055).
  alpha-D-Glucose 6-phosphate <=> beta-D-Glucose 6-phosphate (R02739, EC 5.3.1.9). Catalysed by glucose-6-phosphate isomerase: pgi (MC25239_01721).
  alpha-D-Glucose 6-phosphate <=> beta-D-Fructose 6-phosphate (R02740, EC 5.3.1.9). Catalysed by glucose-6-phosphate isomerase: pgi.
  alpha-D-Glucose 6-phosphate <=> D-Fructose 6-phosphate (R13199, EC 5.3.1.9). Catalysed by glucose-6-phosphate isomerase: pgi.
  D-Glucose 6-phosphate <=> D-Fructose 6-phosphate (R00771, EC 5.3.1.9). Catalysed by glucose-6-phosphate isomerase: pgi.
  1D-myo-Inositol 3-phosphate <=> myo-Inositol. 1D-myo-Inositol 3-phosphate + H2O <=> myo-Inositol + Orthophosphate (R01187, EC 3.1.3.25). Catalysed by myo-inositol-1(or 4)-monophosphatase: suhB (MC25239_01366).
  L-Homoserine <=> O-Succinyl-L-homoserine. Succinyl-CoA + L-Homoserine <=> CoA + O-Succinyl-L-homoserine (R01777, EC 2.3.1.46). Catalysed by homoserine O-acetyltransferase/O-succinyltransferase: metX (MC25239_00508).
  Succinate <=> Fumarate. Quinone + Succinate <=> Hydroquinone + Fumarate (R02164, EC 1.3.5.1). Catalysed by succinate dehydrogenase flavoprotein subunit: sdhA (MC25239_00110); succinate dehydrogenase iron-sulfur subunit: sdhB (MC25239_00111); succinate dehydrogenase cytochrome b subunit: sdhC (MC25239_00108); succinate dehydrogenase membrane anchor subunit: sdhD (MC25239_00109).
  Succinate <=> Succinyl-CoA. Succinyl-CoA + Acetate <=> Acetyl-CoA + Succinate (R10343, EC 2.8.3.18). Catalysed by succinyl-CoA:acetate CoA-transferase: scpC (MC25239_00653).
  L-Threonine <=> 2-Oxobutanoate. L-Threonine <=> 2-Oxobutanoate + Ammonia (R00996, EC 4.3.1.19). Catalysed by threonine dehydratase: ilvA.
  Fe-coproporphyrin III <=> Coproporphyrin III. Fe-coproporphyrin III + 2 H+ <=> Coproporphyrin III + Fe2+ (R11329, EC 4.99.1.9). Catalysed by protoporphyrin/coproporphyrin ferrochelatase: hemH.
  Aminofructose 6-phosphate <=> Iminoerythrose 4-phosphate. Aminofructose 6-phosphate + D-Ribose 5-phosphate <=> Iminoerythrose 4-phosphate + Sedoheptulose 7-phosphate (R06590, EC 2.2.1.1). Catalysed by transketolase: tktA.
  AMP <=> ADP. ATP + AMP <=> 2 ADP (R00127, EC 2.7.4.3). Catalysed by adenylate kinase: adk (MC25239_01198).
  IMP <=> 1-(5'-Phosphoribosyl)-5-formamido-4-imidazolecarboxamide. IMP + H2O <=> 1-(5'-Phosphoribosyl)-5-formamido-4-imidazolecarboxamide (R01127, EC 3.5.4.10). Catalysed by phosphoribosylaminoimidazolecarboxamide formyltransferase / IMP cyclohydrolase: purH (MC25239_00610).
  IMP <=> Xanthosine 5'-phosphate. IMP + NAD+ + H2O <=> Xanthosine 5'-phosphate + NADH + H+ (R01130, EC 1.1.1.205). Catalysed by IMP dehydrogenase: guaB (MC25239_00504).
  Xanthosine 5'-phosphate <=> Xanthine. Xanthosine 5'-phosphate + Diphosphate <=> Xanthine + 5-Phospho-alpha-D-ribose 1-diphosphate (R02142, EC 2.4.2.8). Catalysed by hypoxanthine phosphoribosyltransferase: hpt (MC25239_00479).
  Xanthosine 5'-phosphate <=> Xanthosine. Xanthosine 5'-phosphate + H2O <=> Xanthosine + Orthophosphate (R02719, EC 3.1.3.5). Catalysed by 5'-nucleotidase: MC25239_00339.
  L-Asparagine <=> L-Aspartate. L-Asparagine + H2O <=> L-Aspartate + Ammonia (R00485, EC 3.5.1.1). Catalysed by L-asparaginase: ansA (MC25239_01206).
  Sulfate <=> Adenylyl sulfate. ATP + Sulfate <=> Diphosphate + Adenylyl sulfate (R00529, EC 2.7.7.4). Catalysed by sulfate adenylyltransferase subunit 1: cysNC (MC25239_00135); sulfate adenylyltransferase subunit 2: cysD (MC25239_00134).
  Ethanol <=> Acetaldehyde. Ethanol + NAD+ <=> Acetaldehyde + NADH + H+ (R00754, EC 1.1.1.1). Catalysed by S-(hydroxymethyl)glutathione dehydrogenase / alcohol dehydrogenase: frmA (MC25239_00459).
  5-Phosphoribosylamine <=> 5-Phospho-alpha-D-ribose 1-diphosphate. 5-Phosphoribosylamine + Diphosphate + L-Glutamate <=> L-Glutamine + 5-Phospho-alpha-D-ribose 1-diphosphate + H2O (R01072, EC 2.4.2.14). Catalysed by amidophosphoribosyltransferase: purF (MC25239_00927).
  L-Leucine <=> 4-Methyl-2-oxopentanoate. L-Leucine + 2-Oxoglutarate <=> 4-Methyl-2-oxopentanoate + L-Glutamate (R01090, EC 2.6.1.42). Catalysed by branched-chain amino acid aminotransferase: ilvE.
  (S)-3-Hydroxybutanoyl-CoA <=> Acetoacetyl-CoA. (S)-3-Hydroxybutanoyl-CoA + NAD+ <=> Acetoacetyl-CoA + NADH + H+ (R01975, EC 1.1.1.35). Catalysed by 3-hydroxyacyl-CoA dehydrogenase / enoyl-CoA hydratase / 3-hydroxybutyryl-CoA epimerase / enoyl-CoA isomerase: fadB (MC25239_00129).
  Long-chain alcohol <=> Wax ester. Long-chain acyl-CoA + Long-chain alcohol <=> CoA + Wax ester (R13459, EC 2.3.1.75). Catalysed by wax synthase / diacylglycerol O-acyltransferase: wax-dgaT.
  (R,R)-Butane-2,3-diol <=> (R)-Acetoin. (R,R)-Butane-2,3-diol + NAD+ <=> (R)-Acetoin + NADH + H+ (R02946, EC 1.1.1.4). Catalysed by meso-butanediol dehydrogenase / (S,S)-butanediol dehydrogenase / diacetyl reductase: butA.
  (S)-3-Hydroxybutanoyl-CoA <=> Crotonoyl-CoA. (S)-3-Hydroxybutanoyl-CoA <=> Crotonoyl-CoA + H2O (R03026, EC 4.2.1.17). Catalysed by 3-hydroxyacyl-CoA dehydrogenase / enoyl-CoA hydratase / 3-hydroxybutyryl-CoA epimerase / enoyl-CoA isomerase: fadB.
  (S,S)-Butane-2,3-diol <=> (S)-Acetoin. (S,S)-Butane-2,3-diol + NAD+ <=> (S)-Acetoin + NADH + H+ (R03707, EC 1.1.1.76). Catalysed by meso-butanediol dehydrogenase / (S,S)-butanediol dehydrogenase / diacetyl reductase: butA.
  5-Phosphoribosylamine <=> 5'-Phosphoribosylglycinamide. ATP + 5-Phosphoribosylamine + Glycine <=> ADP + Orthophosphate + 5'-Phosphoribosylglycinamide (R04144, EC 6.3.4.13). Catalysed by phosphoribosylamine---glycine ligase: purD (MC25239_00887).
  5'-Phosphoribosylglycinamide <=> 5'-Phosphoribosyl-N-formylglycinamide. 10-Formyltetrahydrofolate + 5'-Phosphoribosylglycinamide <=> Tetrahydrofolate + 5'-Phosphoribosyl-N-formylglycinamide (R04325, EC 2.1.2.2). Catalysed by phosphoribosylglycinamide formyltransferase 1: purN (MC25239_00576).
  5'-Phosphoribosyl-N-formylglycinamide <=> 2-(Formamido)-N1-(5'-phosphoribosyl)acetamidine. ATP + 5'-Phosphoribosyl-N-formylglycinamide + L-Glutamine + H2O <=> ADP + Orthophosphate + 2-(Formamido)-N1-(5'-phosphoribosyl)acetamidine + L-Glutamate (R04463, EC 6.3.5.3). Catalysed by phosphoribosylformylglycinamidine synthase: purL (MC25239_00151).
  2-(Formamido)-N1-(5'-phosphoribosyl)acetamidine <=> Aminoimidazole ribotide. ATP + 2-(Formamido)-N1-(5'-phosphoribosyl)acetamidine <=> ADP + Orthophosphate + Aminoimidazole ribotide (R04208, EC 6.3.3.1). Catalysed by phosphoribosylformylglycinamidine cyclo-ligase: purM (MC25239_00575).
  Aminoimidazole ribotide <=> 5-Carboxyamino-1-(5-phospho-D-ribosyl)imidazole. ATP + Aminoimidazole ribotide + HCO3- <=> ADP + Orthophosphate + 5-Carboxyamino-1-(5-phospho-D-ribosyl)imidazole (R07404, EC 6.3.4.18). Catalysed by 5-(carboxyamino)imidazole ribonucleotide synthase: purK (MC25239_00429).
  5-Carboxyamino-1-(5-phospho-D-ribosyl)imidazole <=> 1-(5-Phospho-D-ribosyl)-5-amino-4-imidazolecarboxylate (R07405, EC 5.4.99.18). Catalysed by 5-(carboxyamino)imidazole ribonucleotide mutase: purE (MC25239_00430).
  1-(5-Phospho-D-ribosyl)-5-amino-4-imidazolecarboxylate <=> 1-(5'-Phosphoribosyl)-5-amino-4-(N-succinocarboxamide)-imidazole. ATP + 1-(5-Phospho-D-ribosyl)-5-amino-4-imidazolecarboxylate + L-Aspartate <=> ADP + Orthophosphate + 1-(5'-Phosphoribosyl)-5-amino-4-(N-succinocarboxamide)-imidazole (R04591, EC 6.3.2.6). Catalysed by phosphoribosylaminoimidazole-succinocarboxamide synthase: purC (MC25239_00264).
  1-(5'-Phosphoribosyl)-5-amino-4-(N-succinocarboxamide)-imidazole <=> 1-(5'-Phosphoribosyl)-5-amino-4-imidazolecarboxamide. 1-(5'-Phosphoribosyl)-5-amino-4-(N-succinocarboxamide)-imidazole <=> Fumarate + 1-(5'-Phosphoribosyl)-5-amino-4-imidazolecarboxamide (R04559, EC 4.3.2.2). Catalysed by adenylosuccinate lyase: purB (MC25239_00588).
  1-(5'-Phosphoribosyl)-5-amino-4-imidazolecarboxamide <=> 1-(5'-Phosphoribosyl)-5-formamido-4-imidazolecarboxamide. 10-Formyltetrahydrofolate + 1-(5'-Phosphoribosyl)-5-amino-4-imidazolecarboxamide <=> Tetrahydrofolate + 1-(5'-Phosphoribosyl)-5-formamido-4-imidazolecarboxamide (R04560, EC 2.1.2.3). Catalysed by phosphoribosylaminoimidazolecarboxamide formyltransferase / IMP cyclohydrolase: purH.
  (2S,3S)-3-Hydroxy-2-methylbutanoyl-CoA <=> 2-Methylacetoacetyl-CoA. (2S,3S)-3-Hydroxy-2-methylbutanoyl-CoA + NAD+ <=> 2-Methylacetoacetyl-CoA + NADH + H+ (R04203, EC 1.1.1.35). Catalysed by 3-hydroxyacyl-CoA dehydrogenase / enoyl-CoA hydratase / 3-hydroxybutyryl-CoA epimerase / enoyl-CoA isomerase: fadB.
  (2S,3S)-3-Hydroxy-2-methylbutanoyl-CoA <=> 2-Methylbut-2-enoyl-CoA. (2S,3S)-3-Hydroxy-2-methylbutanoyl-CoA <=> 2-Methylbut-2-enoyl-CoA + H2O (R04204, EC 4.2.1.17). Catalysed by 3-hydroxyacyl-CoA dehydrogenase / enoyl-CoA hydratase / 3-hydroxybutyryl-CoA epimerase / enoyl-CoA isomerase: fadB.
  2-Octaprenyl-6-methoxy-1,4-benzoquinone <=> 2-Octaprenyl-3-methyl-6-methoxy-1,4-benzoquinone. 2-Octaprenyl-6-methoxy-1,4-benzoquinone + S-Adenosyl-L-methionine <=> 2-Octaprenyl-3-methyl-6-methoxy-1,4-benzoquinone + S-Adenosyl-L-homocysteine (R04990). Catalysed by demethylmenaquinone methyltransferase / 2-methoxy-6-polyprenyl-1,4-benzoquinol methylase: ubiE.
  2-Octaprenyl-3-methyl-5-hydroxy-6-methoxy-1,4-benzoquinone <=> Ubiquinone-8. 2-Octaprenyl-3-methyl-5-hydroxy-6-methoxy-1,4-benzoquinone + S-Adenosyl-L-methionine <=> Ubiquinone-8 + S-Adenosyl-L-homocysteine (R05614, EC 2.1.1.64). Catalysed by 2-polyprenyl-6-hydroxyphenyl methylase / 3-demethylubiquinone-9 3-methyltransferase: ubiG.
  meso-2,3-Butanediol <=> (R)-Acetoin. meso-2,3-Butanediol + NAD+ <=> (R)-Acetoin + NADH + H+ (R10505, EC 1.1.1.-). Catalysed by meso-butanediol dehydrogenase / (S,S)-butanediol dehydrogenase / diacetyl reductase: butA.
  UDP-glucose <=> D-Glucose 1-phosphate. UTP + D-Glucose 1-phosphate <=> Diphosphate + UDP-glucose (R00289, EC 2.7.7.9). Catalysed by UTP--glucose-1-phosphate uridylyltransferase: galU (MC25239_01722).
  Enzyme N6-(dihydrolipoyl)lysine + NAD+ <=> Enzyme N6-(lipoyl)lysine + NADH + H+ (R07618, EC 1.8.1.4). Catalysed by dihydrolipoyl dehydrogenase: lpd.

[Modules complete in this genome]
  Valine/isoleucine biosynthesis, pyruvate => valine / 2-oxobutanoate => isoleucine (M00019)
  Cysteine biosynthesis, serine => cysteine (M00021)
  Shikimate pathway, phosphoenolpyruvate + erythrose-4P => chorismate (M00022)
  Tryptophan biosynthesis, chorismate => tryptophan (M00023)
  Phenylalanine biosynthesis, chorismate => phenylpyruvate => phenylalanine (M00024)
  Histidine biosynthesis, PRPP => histidine (M00026)
  Tyrosine biosynthesis, chorismate => arogenate => tyrosine (M00040)
  Glyoxylate cycle (M00012)
  Threonine biosynthesis, aspartate => homoserine => threonine (M00018)
  Heme biosynthesis, plants and bacteria, glutamate => heme (M00121)
  Leucine biosynthesis, 2-oxoisovalerate => 2-oxoisocaproate (M00432)
  Siroheme biosynthesis, glutamyl-tRNA => siroheme (M00846)
